Borkfalkia_sp904373255_corn_gapFilled_adapted (ParkinsonLab/Chicken_microbiome): guanosine ribonucleotides de novo biosynthesis
Organism: an organism or community that the file does not name
5 reactions and 2 genes.

reaction | equation | compartment | EC | gene rule | PMID
rxn00834_c0: IMP:NAD+ oxidoreductase | H2O + NAD + IMP ⇌ H+ + NADH + XMP | cytosol | 1.1.1.205, 1.2.1.14 | k141_447_4035_5474 | -
rxn00916_c0: Xanthosine-5'-phosphate:ammonia ligase (AMP-forming) | ATP + NH3 + XMP → 3 H+ + AMP + PPi + GMP | cytosol | 6.3.5.2, 6.3.4.1 | k141_447_5580_6209 | -
rxn00917_c0: Xanthosine-5'-phosphate:L-glutamine amido-ligase (AMP-forming) | H2O + ATP + L-Glutamine + XMP → 3 H+ + AMP + PPi + L-Glutamate + GMP | cytosol | 6.3.5.2, 6.3.4.1 | k141_447_5580_6209 | -
rxn11768_c0: 6-thioinosine 5'-monophosphate:NAD+ oxidoreductase | H2O + NAD + 6-Thioinosine 5'-monophosphate ⇌ H+ + NADH + 6-Thioxanthine 5'-monophosphate | cytosol | 1.1.1.205, 1.2.1.14 | k141_447_4035_5474 | -
rxn11772_c0: 6-thioxanthine 5'-monophosphate:L-glutamine amido-ligase (AMP-forming) | H2O + ATP + L-Glutamine + 6-Thioxanthine 5'-monophosphate → 3 H+ + AMP + PPi + L-Glutamate + 6-Thioguanosine monophosphate | cytosol | 6.3.5.2, 6.3.4.1 | k141_447_5580_6209 | -